Cardiolipin Biosynthesis CL(i-14:0/a-13:0/i-22:0/i-20:0)[rac] (SMP0542987)

Organism: Bos taurus
Category: Metabolite Pathway / Metabolic
Propagated by homology from SMP0359103

Description
Cardiolipin (CL) is an important component of the inner mitochondrial membrane where it constitutes about 20% of the total lipid composition. It is essential for the optimal function of numerous enzymes that are involved in mitochondrial energy metabolism (Wikipedia). Cardiolipin biosynthesis occurs mainly in the mitochondria, but there also exists an alternative synthesis route for CDP-diacylglycerol that takes place in the endoplasmic reticulum. This second route may supplement this pathway. All membrane-localized enzymes are coloured dark green in the image. First, dihydroxyacetone phosphate (or glycerone phosphate) from glycolysis is used by the cytosolic enzyme glycerol-3-phosphate dehydrogenase [NAD(+)] to synthesize sn-glycerol 3-phosphate. Second, the mitochondrial outer membrane enzyme glycerol-3-phosphate acyltransferase esterifies an acyl-group to the sn-1 position of sn-glycerol 3-phosphate to form 1-acyl-sn-glycerol 3-phosphate (lysophosphatidic acid or LPA). Third, the enzyme 1-acyl-sn-glycerol-3-phosphate acyltransferase converts LPA into phosphatidic acid (PA or 1,2-diacyl-sn-glycerol 3-phosphate) by esterifying an acyl-group to the sn-2 position of the glycerol backbone. PA is then transferred to the inner mitochondrial membrane to continue cardiolipin synthesis. Fourth, magnesium-dependent phosphatidate cytidylyltransferase catalyzes the conversion of PA into CDP-diacylglycerol. Fifth, CDP-diacylglycerol--glycerol-3-phosphate 3-phosphatidyltransferase synthesizes phosphatidylglycerophosphate (PGP). Sixth, phosphatidylglycerophosphatase and protein-tyrosine phosphatase dephosphorylates PGP to form phosphatidylglycerol (PG). Last, cardiolipin synthase catalyzes the synthesis of cardiolipin by transferring a phosphatidyl group from a second CDP-diacylglycerol to PG. It requires a divalent metal cation cofactor.

Proteins
Glycerol-3-phosphate dehydrogenase [NAD(+)], cytoplasmic (GPD1, Q5EA88); Glycerol-3-phosphate dehydrogenase [NAD(+)], cytoplasmic (GPD1, Q2HJE6); Phosphatidate cytidylyltransferase 2 (CDS2, A0JNC1); CDP-diacylglycerol--glycerol-3-phosphate 3-phosphatidyltransferase, mitochondrial (PGS1, Q2KJ28); Glycerol-3-phosphate acyltransferase; 1-Acyl-sn-glycerol-3-phosphate acyltransferase epsilon; Phosphatidylglycerophosphatase and protein-tyrosine phosphatase 1; Cardiolipin synthase

Genes in the diagram
GPAM, AGPAT4, PTPMT1, CRLS1

Metabolites
Anteisotridecanoyl-CoA; CDP-DG(i-14:0/a-13:0); CDP-DG(i-22:0/i-20:0); Coenzyme A; Cytidine monophosphate; Cytidine triphosphate; Dihydroxyacetone phosphate; Glycerol 3-phosphate; Hydrogen Ion; Isotetradecanoyl-CoA; LysoPA(i-14:0/0:0); NAD; NADH; PA(i-14:0/a-13:0); PG(16:0/16:0); PGP(i-14:0/a-13:0); Phosphate; Pyrophosphate; Water

Reactions among these elements
1. Dihydroxyacetone phosphate + NADH => Glycerol 3-phosphate + NAD; enzyme: Glycerol-3-phosphate dehydrogenase [NAD(+)], cytoplasmic (GPD1)
2. Isotetradecanoyl-CoA + Glycerol 3-phosphate => Coenzyme A + LysoPA(i-14:0/0:0); enzyme: Glycerol-3-phosphate acyltransferase
3. LysoPA(i-14:0/0:0) + Anteisotridecanoyl-CoA => PA(i-14:0/a-13:0) + Coenzyme A; enzyme: 1-Acyl-sn-glycerol-3-phosphate acyltransferase epsilon
4. Cytidine triphosphate + PA(i-14:0/a-13:0) => Pyrophosphate + CDP-DG(i-14:0/a-13:0); enzyme: Phosphatidate cytidylyltransferase 2
5. CDP-DG(i-14:0/a-13:0) + Glycerol 3-phosphate => PGP(i-14:0/a-13:0) + Cytidine monophosphate; enzyme: CDP-diacylglycerol--glycerol-3-phosphate 3-phosphatidyltransferase, mitochondrial

References
PMID 16305752, PMID 16276094, PMID 19393038